BOFsensitivity_HTf1 (jdtibochab/sensitivityAnalysis): Glutamate metabolism
Organism: an organism or community that the file does not name
14 reactions and 10 genes.

1. arginine decarboxylase (ARGD), EC 4.1.1.19
   L-Glutamate + H+ -> 4-Aminobutanoate + CO2  (cytoplasm)
   Genes: (maker_Scaffold_5-augustus-gene-0.206) or (maker_Scaffold_1178-snap-gene-0.51) or (maker_Scaffold_698-snap-gene-0.29)

2. glutamate---ammonia ligase, cytosol (GAL), EC 6.3.1.2
   ATP + L-Glutamate + Ammonium -> ADP + L-Glutamine + H+ + Phosphate  (cytoplasm)
   Genes: (genemark_Scaffold_1767-abinit-gene-0.4) or (maker_Scaffold_352-augustus-gene-0.92)

3. glutamine---tRNA ligase (GLNTL), EC 6.1.1.18
   ATP + L-Glutamine + tRNA(Gln) -> AMP + L-Glutaminyl-tRNA(Gln) + Diphosphate  (cytoplasm)
   Genes: maker_Scaffold_41-augustus-gene-0.144

4. glutaminase (GAM), EC 3.5.1.2
   L-Glutamine + H2O -> L-Glutamate + Ammonium  (chloroplast)
   Note: Enzyme studied in Chlorella vulgaris, the enzyme transforms rapidly glutamine into glutamic acid via deamination

5. arginine decarboxylase, chloroplast (ARGDh), EC 4.1.1.19
   L-Glutamate + H+ -> 4-Aminobutanoate + CO2  (chloroplast)
   Genes: maker_Scaffold_698-snap-gene-0.29

6. glutathione-disulfide reductase (GDR), EC 1.8.1.7
   Oxidized glutathione + H+ + NADH -> 2 Reduced glutathione + NAD+  (cytoplasm)
   Genes: maker_Scaffold_371-augustus-gene-0.139

7. glutathione-disulfide reductase (NADP) (GDR(nadp)), EC 1.8.1.7
   Oxidized glutathione + H+ + NADPH -> 2 Reduced glutathione + NADP+  (cytoplasm)
   Genes: maker_Scaffold_371-augustus-gene-0.139

8. glutathione-disulfide reductase (NADP), chloroplast (GDR(nadp)h), EC 1.8.1.7
   Oxidized glutathione + H+ + NADPH -> 2 Reduced glutathione + NADP+  (chloroplast)
   Genes: maker_Scaffold_371-augustus-gene-0.139

9. glutathione-disulfide reductase (NADP), mitochondria (GDR(nadp)m), EC 1.8.1.7
   Oxidized glutathione + H+ + NADPH -> 2 Reduced glutathione + NADP+  (mitochondria)
   Genes: maker_Scaffold_371-augustus-gene-0.139

10. glutathione-disulfide reductase, chloroplast (GDRh), EC 1.8.1.7
   Oxidized glutathione + H+ + NADH -> 2 Reduced glutathione + NAD+  (chloroplast)
   Genes: maker_Scaffold_371-augustus-gene-0.139

11. glutathione-disulfide reductase, mitochondria (GDRm), EC 1.8.1.7
   Oxidized glutathione + H+ + NADH -> 2 Reduced glutathione + NAD+  (mitochondria)
   Genes: maker_Scaffold_371-augustus-gene-0.139

12. glutamate synthase (ferrodoxin dependent) (GLUS(ferr)), EC 1.4.7.1
   2-Oxoglutarate + 2 Reduced ferredoxin + L-Glutamine + 2 H+ -> 2 Oxidized ferredoxin + 2 L-Glutamate  (chloroplast)
   Note: Enzyme studied in the chloroplast of Chlorella sorokiniana, the thioredoxin, dithioerythrol, and mixtures of both have effect on the activity of the glutamate synthase (4-fold)

13. glutamate---tRNA ligase (GLUTL), EC 6.1.1.17
   ATP + L-Glutamate + tRNA(Glu) -> AMP + L-Glutamyl-tRNA(Glu) + Diphosphate  (cytoplasm)
   Genes: (genemark_Scaffold_874-abinit-gene-0.9) or (genemark_Scaffold_1261-abinit-gene-0.21)

14. 5-phosphoribosylamine:diphosphate phospho-alpha-D-ribosyltransferase, chloroplast (PRDPARh), EC 2.4.2.14
   L-Glutamine + H2O + 5-Phospho-alpha-D-ribose 1-diphosphate -> L-Glutamate + 2 H+ + Diphosphate + 5-Phospho-beta-D-ribosylamine  (chloroplast)
   Genes: maker_Scaffold_719-augustus-gene-0.120
   Note: Enzyme studied in Chlorella vulgaris, when the enzyme (EC 2.4.2.14) activity increases while the enzyme (EC 2.4.2.13) is not affected